2-Oxocarboxylic acid metabolism - Streptomyces lavendulae subsp. lavendulae
KEGG pathway slx01210
Organism: Streptomyces lavendulae subsp. lavendulae (Prokaryotes > Bacteria > Actinomycetota > Streptomyces)
Derived from the reference map by orthology, which does not show that the pathway is active here.
Class: Pathway map

Valine/isoleucine biosynthesis, pyruvate => valine / 2-oxobutanoate => isoleucine (module M00019, complete in this genome)
1. Pyruvate => (S)-2-Acetolactate. (S)-2-Acetolactate + CO2 <=> 2 Pyruvate (R00226, EC 2.2.1.6). Catalysed by acetolactate synthase I/II/III large subunit: ilvB1 (SLAV_12195), ilvB2 (SLAV_24000); acetolactate synthase I/III small subunit: ilvH (SLAV_12190).
2. (S)-2-Acetolactate <=> 3-Hydroxy-3-methyl-2-oxobutanoic acid (R05071, EC 1.1.1.86). Catalysed by ketol-acid reductoisomerase: ilvC (SLAV_12185).
3. 3-Hydroxy-3-methyl-2-oxobutanoic acid => (R)-2,3-Dihydroxy-3-methylbutanoate. (R)-2,3-Dihydroxy-3-methylbutanoate + NADP+ <=> 3-Hydroxy-3-methyl-2-oxobutanoic acid + NADPH + H+ (R04440, EC 1.1.1.86). Catalysed by ketol-acid reductoisomerase: ilvC.
- Alternative to steps 2-3: (S)-2-Acetolactate => (R)-2,3-Dihydroxy-3-methylbutanoate. (R)-2,3-Dihydroxy-3-methylbutanoate + NADP+ <=> (S)-2-Acetolactate + NADPH + H+ (R04439, EC 1.1.1.86). Catalysed by ketol-acid reductoisomerase: ilvC.
4. (R)-2,3-Dihydroxy-3-methylbutanoate => 3-Methyl-2-oxobutanoic acid. (R)-2,3-Dihydroxy-3-methylbutanoate <=> 3-Methyl-2-oxobutanoic acid + H2O (R04441, EC 4.2.1.9). Catalysed by dihydroxy-acid dehydratase: ilvD (SLAV_21380).
5. 3-Methyl-2-oxobutanoic acid <=> L-Valine. L-Valine + 2-Oxoglutarate <=> 3-Methyl-2-oxobutanoic acid + L-Glutamate (R01214, EC 2.6.1.42). Catalysed by branched-chain amino acid aminotransferase: ilvE1 (SLAV_12095), ilvE2 (SLAV_29105), ilvE3 (SLAV_29760).
6. New starting compound: 2-Oxobutanoate => (S)-2-Aceto-2-hydroxybutanoate. Pyruvate + 2-Oxobutanoate <=> (S)-2-Aceto-2-hydroxybutanoate + CO2 (R08648, EC 2.2.1.6). Catalysed by acetolactate synthase I/II/III large subunit: ilvB1, ilvB2; acetolactate synthase I/III small subunit: ilvH.
7. (S)-2-Aceto-2-hydroxybutanoate <=> (R)-3-Hydroxy-3-methyl-2-oxopentanoate (R05069, EC 1.1.1.86). Catalysed by ketol-acid reductoisomerase: ilvC.
8. (R)-3-Hydroxy-3-methyl-2-oxopentanoate => (R)-2,3-Dihydroxy-3-methylpentanoate. (R)-2,3-Dihydroxy-3-methylpentanoate + NADP+ <=> (R)-3-Hydroxy-3-methyl-2-oxopentanoate + NADPH + H+ (R05068, EC 1.1.1.86). Catalysed by ketol-acid reductoisomerase: ilvC.
9. (R)-2,3-Dihydroxy-3-methylpentanoate => (S)-3-Methyl-2-oxopentanoic acid. (R)-2,3-Dihydroxy-3-methylpentanoate <=> (S)-3-Methyl-2-oxopentanoic acid + H2O (R05070, EC 4.2.1.9). Catalysed by dihydroxy-acid dehydratase: ilvD.
10. (S)-3-Methyl-2-oxopentanoic acid <=> L-Isoleucine. L-Isoleucine + 2-Oxoglutarate <=> (S)-3-Methyl-2-oxopentanoic acid + L-Glutamate (R02199, EC 2.6.1.42). Catalysed by branched-chain amino acid aminotransferase: ilvE1, ilvE2, ilvE3.

Citrate cycle, first carbon oxidation, oxaloacetate => 2-oxoglutarate (module M00010, complete in this genome)
1. Oxaloacetate + Acetyl-CoA => Citrate. Citrate + CoA <=> Acetyl-CoA + H2O + Oxaloacetate (R00351, EC 2.3.3.1). Catalysed by citrate synthase: citA1 (SLAV_10725), citZ (SLAV_10730), citA2 (SLAV_17155), gltA2 (SLAV_24055).
2. Citrate => Isocitrate. Citrate <=> cis-Aconitate + H2O (R01325, EC 4.2.1.3). Catalysed by aconitate hydratase A / 2-methylisocitrate dehydratase: acnA (SLAV_10035). Then: Isocitrate <=> cis-Aconitate + H2O (R01900, EC 4.2.1.3). Catalysed by aconitate hydratase A / 2-methylisocitrate dehydratase: acnA. Alternatively: Citrate <=> Isocitrate (R01324, EC 4.2.1.3). Catalysed by aconitate hydratase A / 2-methylisocitrate dehydratase: acnA.
3. Isocitrate => 2-Oxoglutarate. Isocitrate + NADP+ <=> Oxalosuccinate + NADPH + H+ (R01899, EC 1.1.1.42). Catalysed by isocitrate dehydrogenase: icd (SLAV_07110). Then: Oxalosuccinate <=> 2-Oxoglutarate + CO2 (R00268, EC 1.1.1.42). Catalysed by isocitrate dehydrogenase: icd. Alternatively: Isocitrate + NADP+ <=> 2-Oxoglutarate + CO2 + NADPH + H+ (R00267, EC 1.1.1.42). Catalysed by isocitrate dehydrogenase: icd.

Ornithine biosynthesis, glutamate => ornithine (module M00028, complete in this genome)
1. L-Glutamate => N-Acetyl-L-glutamate. Acetyl-CoA + L-Glutamate <=> CoA + N-Acetyl-L-glutamate (R00259, EC 2.3.1.1). Catalysed by amino-acid N-acetyltransferase: argA (SLAV_21275); glutamate N-acetyltransferase / amino-acid N-acetyltransferase: argJ (SLAV_29580); N-acetylglutamate synthase: SLAV_13960.
2. N-Acetyl-L-glutamate => N-Acetyl-L-glutamate 5-phosphate. ATP + N-Acetyl-L-glutamate <=> ADP + N-Acetyl-L-glutamate 5-phosphate (R02649, EC 2.7.2.8). Catalysed by acetylglutamate kinase: argB (SLAV_29585).
3. N-Acetyl-L-glutamate 5-phosphate => N-Acetyl-L-glutamate 5-semialdehyde. N-Acetyl-L-glutamate 5-semialdehyde + Orthophosphate + NADP+ <=> N-Acetyl-L-glutamate 5-phosphate + NADPH + H+ (R03443, EC 1.2.1.38). Catalysed by N-acetyl-gamma-glutamyl-phosphate reductase: argC (SLAV_29575).
4. N-Acetyl-L-glutamate 5-semialdehyde => N-Acetylornithine. N-Acetylornithine + 2-Oxoglutarate <=> N-Acetyl-L-glutamate 5-semialdehyde + L-Glutamate (R02283, EC 2.6.1.11). Catalysed by acetylornithine/N-succinyldiaminopimelate aminotransferase: argD2 (SLAV_29590).
5. N-Acetylornithine => L-Ornithine. N-Acetylornithine + L-Glutamate <=> L-Ornithine + N-Acetyl-L-glutamate (R02282, EC 2.3.1.35). Catalysed by glutamate N-acetyltransferase / amino-acid N-acetyltransferase: argJ.

Leucine biosynthesis, 2-oxoisovalerate => 2-oxoisocaproate (module M00432, complete in this genome)
1. 3-Methyl-2-oxobutanoic acid + Acetyl-CoA => alpha-Isopropylmalate. alpha-Isopropylmalate + CoA <=> Acetyl-CoA + 3-Methyl-2-oxobutanoic acid + H2O (R01213, EC 2.3.3.13). Catalysed by 2-isopropylmalate synthase: leuA1 (SLAV_12065), leuA2 (SLAV_24880).
2. alpha-Isopropylmalate => (2R,3S)-3-Isopropylmalate. alpha-Isopropylmalate <=> 2-Isopropylmaleate + H2O (R03968, EC 4.2.1.33). Catalysed by 3-isopropylmalate/(R)-2-methylmalate dehydratase large subunit: leuC (SLAV_11930); 3-isopropylmalate/(R)-2-methylmalate dehydratase small subunit: leuD (SLAV_11925). Then: (2R,3S)-3-Isopropylmalate <=> 2-Isopropylmaleate + H2O (R04001, EC 4.2.1.33). Catalysed by 3-isopropylmalate/(R)-2-methylmalate dehydratase large subunit: leuC; 3-isopropylmalate/(R)-2-methylmalate dehydratase small subunit: leuD.
3. (2R,3S)-3-Isopropylmalate => 4-Methyl-2-oxopentanoate. (2R,3S)-3-Isopropylmalate + NAD+ <=> (2S)-2-Isopropyl-3-oxosuccinate + NADH + H+ (R04426, EC 1.1.1.85). Catalysed by 3-isopropylmalate dehydrogenase: leuB (SLAV_12100). Then: 4-Methyl-2-oxopentanoate + CO2 <=> (2S)-2-Isopropyl-3-oxosuccinate (R01652). Non-enzymatic.

Ectoine biosynthesis, aspartate => ectoine (module M00033, partly present)
1. L-Aspartate => 4-Phospho-L-aspartate. ATP + L-Aspartate <=> ADP + 4-Phospho-L-aspartate (R00480, EC 2.7.2.4). Catalysed by aspartate kinase: ask (SLAV_20510).
2. 4-Phospho-L-aspartate => L-Aspartate 4-semialdehyde. L-Aspartate 4-semialdehyde + Orthophosphate + NADP+ <=> 4-Phospho-L-aspartate + NADPH + H+ (R02291, EC 1.2.1.11). Catalysed by aspartate-semialdehyde dehydrogenase: asd1 (SLAV_20515), asd2 (SLAV_24340).
3. L-Aspartate 4-semialdehyde => L-2,4-Diaminobutanoate. L-Glutamate + L-Aspartate 4-semialdehyde <=> 2-Oxoglutarate + L-2,4-Diaminobutanoate (R06977, EC 2.6.1.76). Catalysed by diaminobutyrate-2-oxoglutarate transaminase: dat (SLAV_10915).
4. L-2,4-Diaminobutanoate => N(gamma)-Acetyldiaminobutyrate. Reaction R06978. No gene is listed for this step.
5. N(gamma)-Acetyldiaminobutyrate => Ectoine. Reaction R06979. No gene is listed for this step.

Isoleucine biosynthesis, pyruvate => 2-oxobutanoate (module M00535, partly present)
1. Pyruvate => (R)-2-Methylmalate. Reaction R07399. No gene is listed for this step.
2. (R)-2-Methylmalate => 2-Methylmaleate. (R)-2-Methylmalate <=> 2-Methylmaleate + H2O (R03896, EC 4.2.1.35). Catalysed by 3-isopropylmalate/(R)-2-methylmalate dehydratase large subunit: leuC; 3-isopropylmalate/(R)-2-methylmalate dehydratase small subunit: leuD.
3. 2-Methylmaleate => D-erythro-3-Methylmalate. 2-Methylmaleate + H2O <=> D-erythro-3-Methylmalate (R03898, EC 4.2.1.35). Catalysed by 3-isopropylmalate/(R)-2-methylmalate dehydratase large subunit: leuC; 3-isopropylmalate/(R)-2-methylmalate dehydratase small subunit: leuD.
4. D-erythro-3-Methylmalate => 2-Oxobutanoate. 2-Oxobutanoate + CO2 + NADH + H+ <=> D-erythro-3-Methylmalate + NAD+ (R00994, EC 1.1.1.85). Catalysed by 3-isopropylmalate dehydrogenase: leuB.

Further reactions
- 2-Oxoglutarate <=> L-Glutamate. L-Alanine + 2-Oxoglutarate <=> Pyruvate + L-Glutamate (R00258, EC 2.6.1.2). Catalysed by alanine-synthesizing transaminase: alaA (SLAV_14675).
- Links 2-Oxoglutarate + L-Phenylalanine and L-Glutamate + Phenylpyruvate. L-Phenylalanine + 2-Oxoglutarate <=> Phenylpyruvate + L-Glutamate (R00694, EC 2.6.1.1). Catalysed by aspartate aminotransferase: SLAV_16055; aspartate aminotransferase: aspC2 (SLAV_08125).
- Links 2-Oxoglutarate + L-Tyrosine and L-Glutamate + 3-(4-Hydroxyphenyl)pyruvate. L-Tyrosine + 2-Oxoglutarate <=> 3-(4-Hydroxyphenyl)pyruvate + L-Glutamate (R00734, EC 2.6.1.1). Catalysed by aspartate aminotransferase: SLAV_16055; aspartate aminotransferase: aspC2.
- 2-Oxoglutarate => Succinyl-CoA. 2 Reduced ferredoxin + Succinyl-CoA + CO2 + 2 H+ <=> 2 Oxidized ferredoxin + 2-Oxoglutarate + CoA (R01197, EC 1.2.7.11, 1.2.7.3). Catalysed by 2-oxoglutarate/2-oxoacid ferredoxin oxidoreductase subunit alpha: korA1 (SLAV_16230), korA2 (SLAV_39695); 2-oxoglutarate/2-oxoacid ferredoxin oxidoreductase subunit beta: korB1 (SLAV_16235), korB2 (SLAV_39690).
- 2-Oxoglutarate => Succinyl-CoA. 2-Oxoglutarate + CoA + NAD+ <=> Succinyl-CoA + CO2 + NADH + H+ (R08549, EC 1.2.1.105). Catalysed by dihydrolipoyl dehydrogenase: pdhD (SLAV_26305), lpdC (SLAV_35195); multifunctional 2-oxoglutarate metabolism enzyme: kgd (SLAV_13205).
- 2-Oxoadipate => Glutaryl-CoA. 2-Oxoadipate + CoA + NAD+ <=> Glutaryl-CoA + CO2 + NADH + H+ (R01933, EC 1.2.1.-). Catalysed by dihydrolipoyl dehydrogenase: pdhD, lpdC.
- 2-Oxoadipate <=> L-2-Aminoadipate. L-2-Aminoadipate + 2-Oxoglutarate <=> 2-Oxoadipate + L-Glutamate (R01939, EC 2.6.1.39). Catalysed by 2-aminoadipate transaminase: lysN2 (SLAV_21875).
- Pyruvate => Acetyl-CoA. Pyruvate + CoA + NAD+ <=> Acetyl-CoA + CO2 + NADH + H+ (R00209, EC 1.2.1.104). Catalysed by pyruvate dehydrogenase E1 component: aceE1 (SLAV_25390), aceE2 (SLAV_26290); dihydrolipoyl dehydrogenase: pdhD, lpdC; pyruvate dehydrogenase E2 component (dihydrolipoyllysine-residue acetyltransferase): dlaT (SLAV_26300).
- Pyruvate => Acetyl-CoA. 2 Reduced ferredoxin + Acetyl-CoA + CO2 + 2 H+ <=> 2 Oxidized ferredoxin + Pyruvate + CoA (R01196, EC 1.2.7.11). Catalysed by 2-oxoglutarate/2-oxoacid ferredoxin oxidoreductase subunit alpha: korA1, korA2; 2-oxoglutarate/2-oxoacid ferredoxin oxidoreductase subunit beta: korB1, korB2.
- 3-Methyl-2-oxobutanoic acid => 2-Methylpropanoyl-CoA. 3-Methyl-2-oxobutanoic acid + CoA + NAD+ <=> 2-Methylpropanoyl-CoA + CO2 + NADH + H+ (R01210, EC 1.2.1.25). Catalysed by 2-oxoisovalerate dehydrogenase E1 component subunit alpha: bkdA1 (SLAV_19495), bkdA2 (SLAV_19580); 2-oxoisovalerate dehydrogenase E1 component subunit beta: bkdB1 (SLAV_19500), bkdB2 (SLAV_19585); dihydrolipoyl dehydrogenase: pdhD, lpdC; 2-oxoisovalerate dehydrogenase E2 component (dihydrolipoyl transacylase): bkdC (SLAV_19505), pdhC (SLAV_19590).
- 2-Oxobutanoate <=> (S)-2-Aminobutanoate. (S)-2-Aminobutanoate + 2-Oxoglutarate <=> 2-Oxobutanoate + L-Glutamate (R10991, EC 2.6.1.42). Catalysed by branched-chain amino acid aminotransferase: ilvE1, ilvE2, ilvE3.
- (S)-3-Methyl-2-oxopentanoic acid => (S)-2-Methylbutanoyl-CoA. (S)-3-Methyl-2-oxopentanoic acid + CoA + NAD+ <=> (S)-2-Methylbutanoyl-CoA + CO2 + NADH + H+ (R03171, EC 1.2.1.25). Catalysed by 2-oxoisovalerate dehydrogenase E1 component subunit alpha: bkdA1, bkdA2; 2-oxoisovalerate dehydrogenase E1 component subunit beta: bkdB1, bkdB2; dihydrolipoyl dehydrogenase: pdhD, lpdC; 2-oxoisovalerate dehydrogenase E2 component (dihydrolipoyl transacylase): bkdC, pdhC.
- Oxaloacetate <=> L-Aspartate. L-Aspartate + 2-Oxoglutarate <=> Oxaloacetate + L-Glutamate (R00355, EC 2.6.1.1). Catalysed by aspartate aminotransferase: SLAV_16055; aspartate aminotransferase: aspC2.
- alpha-Isopropylmalate => (2R,3S)-3-Isopropylmalate. (2R,3S)-3-Isopropylmalate <=> alpha-Isopropylmalate (R10170, EC 4.2.1.33). Catalysed by 3-isopropylmalate/(R)-2-methylmalate dehydratase large subunit: leuC; 3-isopropylmalate/(R)-2-methylmalate dehydratase small subunit: leuD.
- (2R,3S)-3-Isopropylmalate => 4-Methyl-2-oxopentanoate. (2R,3S)-3-Isopropylmalate + NAD+ <=> 4-Methyl-2-oxopentanoate + CO2 + NADH + H+ (R10052, EC 1.1.1.85). Catalysed by 3-isopropylmalate dehydrogenase: leuB.
- 4-Methyl-2-oxopentanoate <=> L-Leucine. L-Leucine + 2-Oxoglutarate <=> 4-Methyl-2-oxopentanoate + L-Glutamate (R01090, EC 2.6.1.42). Catalysed by branched-chain amino acid aminotransferase: ilvE1, ilvE2, ilvE3.
- 4-Methyl-2-oxopentanoate => 3-Methylbutanoyl-CoA. 4-Methyl-2-oxopentanoate + CoA + NAD+ <=> 3-Methylbutanoyl-CoA + CO2 + NADH + H+ (R01651, EC 1.2.1.25). Catalysed by 2-oxoisovalerate dehydrogenase E1 component subunit alpha: bkdA1, bkdA2; 2-oxoisovalerate dehydrogenase E1 component subunit beta: bkdB1, bkdB2; dihydrolipoyl dehydrogenase: pdhD, lpdC; 2-oxoisovalerate dehydrogenase E2 component (dihydrolipoyl transacylase): bkdC, pdhC.
- L-Alanine <=> Pyruvate. L-Alanine + Glyoxylate <=> Pyruvate + Glycine (R00369, EC 2.6.1.-). Catalysed by 2-aminoadipate transaminase: lysN2.
- 2-(2'-Methylthio)ethylmalic acid <=> 3-(2'-Methylthio)ethylmalic acid (R08620, EC 4.2.1.170). Catalysed by 3-isopropylmalate/(R)-2-methylmalate dehydratase large subunit: leuC.
- Links 2-Oxo-5-methylthiopentanoic acid and Homomethionine. 2-Oxo-5-methylthiopentanoic acid + L-Amino acid <=> Homomethionine + 2-Oxo acid (R08622, EC 2.6.1.-). Catalysed by branched-chain amino acid aminotransferase: ilvE1, ilvE2, ilvE3.
- 2-(3'-Methylthio)propylmalic acid <=> 3-(3'-Methylthio)propylmalic acid (R08624, EC 4.2.1.170). Catalysed by 3-isopropylmalate/(R)-2-methylmalate dehydratase large subunit: leuC.
- Links 2-Oxo-6-methylthiohexanoic acid and Dihomomethionine. 2-Oxo-6-methylthiohexanoic acid + L-Amino acid <=> Dihomomethionine + 2-Oxo acid (R08626, EC 2.6.1.-). Catalysed by branched-chain amino acid aminotransferase: ilvE1, ilvE2, ilvE3.
- 2-(4'-Methylthio)butylmalic acid <=> 3-(4'-Methylthio)butylmalic acid (R08628, EC 4.2.1.170). Catalysed by 3-isopropylmalate/(R)-2-methylmalate dehydratase large subunit: leuC.
- 2-(5'-Methylthio)pentylmalic acid <=> 3-(5'-Methylthio)pentylmalic acid (R08634, EC 4.2.1.170). Catalysed by 3-isopropylmalate/(R)-2-methylmalate dehydratase large subunit: leuC.
- 2-(6'-Methylthio)hexylmalic acid <=> 3-(6'-Methylthio)hexylmalic acid (R08641, EC 4.2.1.170). Catalysed by 3-isopropylmalate/(R)-2-methylmalate dehydratase large subunit: leuC.
- 2-(7'-Methylthio)heptylmalic acid <=> 3-(7'-Methylthio)heptylmalic acid (R08645, EC 4.2.1.170). Catalysed by 3-isopropylmalate/(R)-2-methylmalate dehydratase large subunit: leuC.

Modules complete in this genome
- Valine/isoleucine biosynthesis, pyruvate => valine / 2-oxobutanoate => isoleucine (M00019)
- Ornithine biosynthesis, glutamate => ornithine (M00028)
- Citrate cycle, first carbon oxidation, oxaloacetate => 2-oxoglutarate (M00010)
- Citrate cycle, second carbon oxidation, 2-oxoglutarate => oxaloacetate (M00011)
- Leucine biosynthesis, 2-oxoisovalerate => 2-oxoisocaproate (M00432)
- Pyruvate oxidation, pyruvate => acetyl-CoA (M00307)
